One subsystem of Listeria_innocua_Clip11262_SEED_model (yw595/SEED), a genome-scale metabolic model of Listeria innocua Clip11262: 9 reactions and 10 genes.

1. 5-Amino-2-oxopentanoate:2-oxoglutarate aminotransferase, EC 2.6.1.9
   2-Oxoglutarate + L-histidinol-phosphate <-> L-Glutamate + imidazole acetol-phosphate  (cytosol)
   Genes: peg.2026

2. L-Histidinol-phosphate phosphohydrolase, EC 3.1.3.15
   H2O + L-histidinol-phosphate -> Phosphate + H+ + L-Histidinol  (cytosol)
   Genes: peg.575

3. L-Histidinol:NAD+ oxidoreductase, EC 1.1.1.23
   NAD + L-Histidinol <-> NADH + H+ + L-Histidinal  (cytosol)
   Genes: peg.572

4. L-Histidinal:NAD+ oxidoreductase, EC 1.1.1.23
   H2O + NAD + L-Histidinal <-> NADH + 2 H+ + L-Histidine  (cytosol)
   Genes: peg.572

5. 1-(5-Phospho-D-ribosyl)-ATP:pyrophosphate phosphoribosyl-transferase, EC 2.4.2.17
   ATP + PRPP -> PPi + Phosphoribosyl-ATP  (cytosol)
   Genes: peg.573 and peg.574

6. Phosphoribosyl-ATP pyrophosphohydrolase, EC 3.6.1.31
   H2O + Phosphoribosyl-ATP -> PPi + Phosphoribosyl-AMP  (cytosol)
   Genes: peg.566 and peg.567

7. 1-(5-phospho-D-ribosyl)-AMP 1,6-hydrolase, EC 3.5.4.19
   H2O + Phosphoribosyl-AMP <-> phosphoribosylformiminoaicar-phosphate  (cytosol)
   Genes: peg.566 and peg.567

8. Imidazole-glycerol-3-phosphate synthase, EC 2.4.2.-, 4.1.3.-, 4.3.2.10
   L-Glutamine + phosphoribulosylformimino-AICAR-phosphate -> L-Glutamate + H+ + D-erythro-imidazol-glycerol-phosphate + AICAR  (cytosol)
   Genes: peg.568 and peg.570

9. D-erythro-1-(Imidazol-4-yl)glycerol 3-phosphate hydro-lyase, EC 4.2.1.19
   D-erythro-imidazol-glycerol-phosphate -> H2O + imidazole acetol-phosphate  (cytosol)
   Genes: peg.571

Subsystem: Histidine Biosynthesis